A KEGG organism pathway
Organism: Acholeplasma oculi (Prokaryotes > Bacteria > Mycoplasmatota > Acholeplasma)
The steps and any description are KEGG's general ones. This genome's genes are matched to them by orthology.

Reaction sequence 1:
1) Glycerone phosphate <=> D-Glyceraldehyde 3-phosphate. D-Glyceraldehyde 3-phosphate <=> Glycerone phosphate (R01015, EC 5.3.1.1). Catalysed by triosephosphate isomerase (TIM): tpiA (Aocu_02930).
2) D-Glyceraldehyde 3-phosphate <=> 3-Phospho-D-glyceroyl phosphate. D-Glyceraldehyde 3-phosphate + Orthophosphate + NAD+ <=> 3-Phospho-D-glyceroyl phosphate + NADH + H+ (R01061, EC 1.2.1.12). Catalysed by glyceraldehyde 3-phosphate dehydrogenase (phosphorylating): gapA (Aocu_03160).
3) 3-Phospho-D-glyceroyl phosphate <=> 3-Phospho-D-glycerate. ATP + 3-Phospho-D-glycerate <=> ADP + 3-Phospho-D-glyceroyl phosphate (R01512, EC 2.7.2.3). Catalysed by phosphoglycerate kinase: pgk (Aocu_02900).
4) 3-Phospho-D-glycerate <=> 2-Phospho-D-glycerate. 2-Phospho-D-glycerate <=> 3-Phospho-D-glycerate (R01518, EC 5.4.2.12). Catalysed by 2,3-bisphosphoglycerate-independent phosphoglycerate mutase: gpmI (Aocu_10420).
5) 2-Phospho-D-glycerate <=> Phosphoenolpyruvate. 2-Phospho-D-glycerate <=> Phosphoenolpyruvate + H2O (R00658, EC 4.2.1.11). Catalysed by enolase 1/2/3: eno (Aocu_10400).
6) Phosphoenolpyruvate => Pyruvate. ATP + Pyruvate <=> ADP + Phosphoenolpyruvate (R00200, EC 2.7.1.40). Catalysed by pyruvate kinase: pykF (Aocu_04020).

Reaction sequence 2 (genes listed for only part of it):
1) L-Aspartate => 4-Phospho-L-aspartate. ATP + L-Aspartate <=> ADP + 4-Phospho-L-aspartate (R00480, EC 2.7.2.4). Catalysed by aspartate kinase: thrA (Aocu_09000).
2) 4-Phospho-L-aspartate => L-Aspartate 4-semialdehyde. L-Aspartate 4-semialdehyde + Orthophosphate + NADP+ <=> 4-Phospho-L-aspartate + NADPH + H+ (R02291, EC 1.2.1.11). Catalysed by aspartate-semialdehyde dehydrogenase: asd (Aocu_08980).
3) L-Aspartate 4-semialdehyde => (2S,4S)-4-Hydroxy-2,3,4,5-tetrahydrodipicolinate. L-Aspartate 4-semialdehyde + Pyruvate <=> (2S,4S)-4-Hydroxy-2,3,4,5-tetrahydrodipicolinate + H2O (R10147, EC 4.3.3.7). Catalysed by 4-hydroxy-tetrahydrodipicolinate synthase: dapA (Aocu_08970).
4) (2S,4S)-4-Hydroxy-2,3,4,5-tetrahydrodipicolinate => 2,3,4,5-Tetrahydrodipicolinate. 2,3,4,5-Tetrahydrodipicolinate + NAD+ + H2O <=> (2S,4S)-4-Hydroxy-2,3,4,5-tetrahydrodipicolinate + NADH + H+ (R04198, EC 1.17.1.8). Catalysed by 4-hydroxy-tetrahydrodipicolinate reductase: dapB (Aocu_08960). Alternatively: 2,3,4,5-Tetrahydrodipicolinate + NADP+ + H2O <=> (2S,4S)-4-Hydroxy-2,3,4,5-tetrahydrodipicolinate + NADPH + H+ (R04199, EC 1.17.1.8). Catalysed by 4-hydroxy-tetrahydrodipicolinate reductase: dapB.
5) 2,3,4,5-Tetrahydrodipicolinate => N-Acetyl-L-2-amino-6-oxopimelate. 2,3,4,5-Tetrahydrodipicolinate + Acetyl-CoA + H2O <=> N-Acetyl-L-2-amino-6-oxopimelate + CoA (R04364, EC 2.3.1.89). Catalysed by tetrahydrodipicolinate N-acetyltransferase: dapH (Aocu_08950).
6) N-Acetyl-L-2-amino-6-oxopimelate => N6-Acetyl-LL-2,6-diaminoheptanedioate. Reaction R04467. No gene is listed for this step.
7) N6-Acetyl-LL-2,6-diaminoheptanedioate => LL-2,6-Diaminoheptanedioate. Reaction R02733. No gene is listed for this step.
8) LL-2,6-Diaminoheptanedioate <=> meso-2,6-Diaminoheptanedioate (R02735, EC 5.1.1.7). Catalysed by diaminopimelate epimerase: dapF (Aocu_08990).
9) meso-2,6-Diaminoheptanedioate => L-Lysine. meso-2,6-Diaminoheptanedioate <=> L-Lysine + CO2 (R00451, EC 4.1.1.20). Catalysed by diaminopimelate decarboxylase: lysA (Aocu_09010).

Reaction sequence 3 (genes listed for only part of it):
1) Phosphoenolpyruvate + D-Erythrose 4-phosphate => 2-Dehydro-3-deoxy-D-arabino-heptonate 7-phosphate. Phosphoenolpyruvate + D-Erythrose 4-phosphate + H2O <=> 2-Dehydro-3-deoxy-D-arabino-heptonate 7-phosphate + Orthophosphate (R01826, EC 2.5.1.54). Catalysed by 3-deoxy-7-phosphoheptulonate synthase: aroF (Aocu_12510).
2) 2-Dehydro-3-deoxy-D-arabino-heptonate 7-phosphate => 3-Dehydroquinate. 2-Dehydro-3-deoxy-D-arabino-heptonate 7-phosphate <=> 3-Dehydroquinate + Orthophosphate (R03083, EC 4.2.3.4). Catalysed by 3-dehydroquinate synthase: aroB (Aocu_12490).
3) 3-Dehydroquinate => 3-Dehydroshikimate. 3-Dehydroquinate <=> 3-Dehydroshikimate + H2O (R03084, EC 4.2.1.10). Catalysed by 3-dehydroquinate dehydratase II: aroQ (Aocu_10000).
4) 3-Dehydroshikimate => Shikimate. Reaction R02413. No gene is listed for this step.
5) Shikimate => Shikimate 3-phosphate. ATP + Shikimate <=> ADP + Shikimate 3-phosphate (R02412, EC 2.7.1.71). Catalysed by shikimate kinase: aroK (Aocu_10010).
6) Shikimate 3-phosphate => 5-O-(1-Carboxyvinyl)-3-phosphoshikimate. Phosphoenolpyruvate + Shikimate 3-phosphate <=> Orthophosphate + 5-O-(1-Carboxyvinyl)-3-phosphoshikimate (R03460, EC 2.5.1.19). Catalysed by 3-phosphoshikimate 1-carboxyvinyltransferase: aroA (Aocu_12480).
7) 5-O-(1-Carboxyvinyl)-3-phosphoshikimate => Chorismate. 5-O-(1-Carboxyvinyl)-3-phosphoshikimate <=> Chorismate + Orthophosphate (R01714, EC 4.2.3.5). Catalysed by chorismate synthase: aroC (Aocu_12450).

Reaction sequence 4 (genes listed for only part of it):
1) D-Fructose 6-phosphate + D-Glyceraldehyde 3-phosphate <=> D-Erythrose 4-phosphate + D-Xylulose 5-phosphate (R01067, EC 2.2.1.1). Catalysed by transketolase: tkt (Aocu_13810).
2) D-Erythrose 4-phosphate + D-Fructose 6-phosphate <=> Sedoheptulose 7-phosphate + D-Glyceraldehyde 3-phosphate. Reaction R08575. No gene is listed for this step.
3) Sedoheptulose 7-phosphate + D-Glyceraldehyde 3-phosphate <=> D-Ribose 5-phosphate + D-Xylulose 5-phosphate (R01641, EC 2.2.1.1). Catalysed by transketolase: tkt.
4) D-Xylulose 5-phosphate <=> D-Ribulose 5-phosphate. D-Ribulose 5-phosphate <=> D-Xylulose 5-phosphate (R01529, EC 5.1.3.1). Catalysed by ribulose-phosphate 3-epimerase: rpe (Aocu_12080).
5) D-Ribulose 5-phosphate <=> D-Ribose 5-phosphate. D-Ribose 5-phosphate <=> D-Ribulose 5-phosphate (R01056, EC 5.3.1.6). Catalysed by ribose 5-phosphate isomerase B: rpiB (Aocu_12620).

Reaction sequence 5 (genes listed for only part of it):
1) D-Ribulose 5-phosphate + Formaldehyde <=> D-arabino-Hex-3-ulose 6-phosphate. Reaction R05338. No gene is listed for this step.
2) D-arabino-Hex-3-ulose 6-phosphate <=> D-Fructose 6-phosphate. Reaction R05339. No gene is listed for this step.
3) D-Fructose 6-phosphate <=> D-Fructose 1,6-bisphosphate. ATP + D-Fructose 6-phosphate <=> ADP + D-Fructose 1,6-bisphosphate (R00756, EC 2.7.1.11). Catalysed by 6-phosphofructokinase 1: pfkA2 (Aocu_04010); ATP-dependent phosphofructokinase / diphosphate-dependent phosphofructokinase: pfkA1 (Aocu_04000).
4) D-Fructose 1,6-bisphosphate <=> D-Glyceraldehyde 3-phosphate. D-Fructose 1,6-bisphosphate <=> Glycerone phosphate + D-Glyceraldehyde 3-phosphate (R01068, EC 4.1.2.13). Catalysed by fructose-bisphosphate aldolase, class II: fba (Aocu_14470).

Further reactions:
* 3-Methyl-2-oxobutanoic acid <=> L-Valine. L-Valine + 2-Oxoglutarate <=> 3-Methyl-2-oxobutanoic acid + L-Glutamate (R01214, EC 2.6.1.42). Catalysed by branched-chain amino acid aminotransferase: ilvE (Aocu_03400).
* (S)-3-Methyl-2-oxopentanoic acid <=> L-Isoleucine. L-Isoleucine + 2-Oxoglutarate <=> (S)-3-Methyl-2-oxopentanoic acid + L-Glutamate (R02199, EC 2.6.1.42). Catalysed by branched-chain amino acid aminotransferase: ilvE.
* N-Succinyl-LL-2,6-diaminoheptanedioate => LL-2,6-Diaminoheptanedioate. N-Succinyl-LL-2,6-diaminoheptanedioate + H2O <=> Succinate + LL-2,6-Diaminoheptanedioate (R02734, EC 3.5.1.18). Catalysed by succinyl-diaminopimelate desuccinylase: pepV (Aocu_07610).
* L-Methionine => S-Adenosyl-L-methionine. Orthophosphate + Diphosphate + S-Adenosyl-L-methionine <=> ATP + L-Methionine + H2O (R00177, EC 2.5.1.6). Catalysed by S-adenosylmethionine synthetase: metK1 (Aocu_08700), metK2 (Aocu_11100).
* S-Adenosyl-L-homocysteine => S-Ribosyl-L-homocysteine. S-Adenosyl-L-homocysteine + H2O <=> S-Ribosyl-L-homocysteine + Adenine (R00194, EC 3.2.2.9). Catalysed by adenosylhomocysteine nucleosidase: mtnN (Aocu_03450).
* Indoleglycerol phosphate => L-Tryptophan. L-Serine + Indoleglycerol phosphate <=> L-Tryptophan + D-Glyceraldehyde 3-phosphate + H2O (R02722, EC 4.2.1.20). Catalysed by tryptophan synthase beta chain: trpB (Aocu_00740).
* (S)-1-Pyrroline-5-carboxylate => L-Proline. L-Proline + NADP+ <=> (S)-1-Pyrroline-5-carboxylate + NADPH + H+ (R01251, EC 1.5.1.2). Catalysed by pyrroline-5-carboxylate reductase: proC (Aocu_05510).
* Prephenate => Phenylpyruvate. Prephenate <=> Phenylpyruvate + H2O + CO2 (R01373, EC 4.2.1.51). Catalysed by prephenate dehydratase: pheA (Aocu_02130).
* Phenylpyruvate => L-Phenylalanine. L-Phenylalanine + 2-Oxoglutarate <=> Phenylpyruvate + L-Glutamate (R00694, EC 2.6.1.1). Catalysed by aspartate aminotransferase: nifS (Aocu_14290).
* Prephenate => 3-(4-Hydroxyphenyl)pyruvate. Prephenate + NAD+ <=> 3-(4-Hydroxyphenyl)pyruvate + CO2 + NADH + H+ (R01728, EC 1.3.1.12). Catalysed by prephenate dehydrogenase: tyrA (Aocu_12500).
* 3-(4-Hydroxyphenyl)pyruvate => L-Tyrosine. L-Tyrosine + 2-Oxoglutarate <=> 3-(4-Hydroxyphenyl)pyruvate + L-Glutamate (R00734, EC 2.6.1.1). Catalysed by aspartate aminotransferase: nifS.
* L-Arogenate => L-Phenylalanine. L-Arogenate <=> L-Phenylalanine + H2O + CO2 (R00691, EC 4.2.1.51). Catalysed by prephenate dehydratase: pheA.
* D-Ribose 5-phosphate => 5-Phospho-alpha-D-ribose 1-diphosphate. ATP + D-Ribose 5-phosphate <=> AMP + 5-Phospho-alpha-D-ribose 1-diphosphate (R01049, EC 2.7.6.1). Catalysed by ribose-phosphate pyrophosphokinase: prs (Aocu_14340).
* L-Aspartate <=> Oxaloacetate. L-Aspartate + 2-Oxoglutarate <=> Oxaloacetate + L-Glutamate (R00355, EC 2.6.1.1). Catalysed by aspartate aminotransferase: nifS.
* L-Aspartate => L-Asparagine. ATP + L-Aspartate + L-Glutamine + H2O <=> AMP + Diphosphate + L-Asparagine + L-Glutamate (R00578, EC 6.3.5.4). Catalysed by asparagine synthase (glutamine-hydrolysing): asnB (Aocu_08040).
* L-Glutamate => L-Glutamine. ATP + L-Glutamate + Ammonia <=> ADP + Orthophosphate + L-Glutamine (R00253, EC 6.3.1.2). Catalysed by glutamine synthetase: glnA (Aocu_04050).
* Glycine <=> L-Serine. 5,10-Methylenetetrahydrofolate + Glycine + H2O <=> Tetrahydrofolate + L-Serine (R00945, EC 2.1.2.1). Catalysed by glycine hydroxymethyltransferase: glyA (Aocu_13950).
* L-Serine => Pyruvate. L-Serine <=> Pyruvate + Ammonia (R00220, EC 4.3.1.17). Catalysed by L-serine dehydratase: sdaA (Aocu_05690).
* (S)-1-Pyrroline-5-carboxylate => L-Proline. L-Proline + NAD+ <=> (S)-1-Pyrroline-5-carboxylate + NADH + H+ (R01248, EC 1.5.1.2). Catalysed by pyrroline-5-carboxylate reductase: proC.
* L-Leucine <=> 4-Methyl-2-oxopentanoate. L-Leucine + 2-Oxoglutarate <=> 4-Methyl-2-oxopentanoate + L-Glutamate (R01090, EC 2.6.1.42). Catalysed by branched-chain amino acid aminotransferase: ilvE.

This pathway is Biosynthesis of amino acids - Acholeplasma oculi.
KEGG pathway aoc01230
Class: Pathway map

Modules complete in this genome:
* Glycolysis, core module involving three-carbon compounds (M00002)
* PRPP biosynthesis, ribose-5P => PRPP (M00005)
